645512.3 (emmamglass/ProbioticsAndWomensHealth): Purine metabolism
Organism: Jonquetella anthropi E3_33 E1
67 reactions and 65 genes.
The model file names no subsystems; reactions are grouped by the subsystem or pathway that their identifiers have in BiGG, VMH, KEGG or MetaCyc, so a group may be only a fragment of its pathway.
The model names genes by KEGG entries, such as dfo:Dform_01525. These are probably homologs, not this organism's own genes.

1. APS:ATP adenylyltransferase, EC 2.7.7.53
   ATP + APS → Sulfate + AppppA + H+  (cytosol)
   Genes: dfo:Dform_01525 or thm:CL1_0673

2. ADP:ATP adenylyltransferase, EC 2.7.7.53
   ADP + ATP → Phosphate + H+ + AppppA  (cytosol)
   Genes: dfo:Dform_01525 or thm:CL1_0673

3. 3.6.4.9-RXN, EC 3.6.1.15, 3.6.1.3, 3.6.1.5
   H2O + ATP → ADP + Phosphate + H+  (cytosol)
   Genes: ges:VT84_08615 or dvl:Dvul_0060 or adn:Alide_2750 or tim:GMBLW1_08140 or aco:Amico_0750 or aco:Amico_1896 or ful:C4N20_00715 or cpau:EHF44_05835

4. Sulfate Adenylyltransferase, EC 2.7.7.4
   PPi + APS → ATP + Sulfate  (cytosol)
   Genes: rpd:RPD_1153 or brk:CWS35_01960 or azm:DM194_02820 or led:BBK82_04085 or pmob:HG718_01310 or cad:Curi_c25190 or cuv:CUREI_10180

5. Adenylylsulfate Kinase, EC 2.7.1.25
   ATP + APS ⇌ 3-phosphoadenylylsulfate + ADP + H+  (cytosol)
   Genes: rpd:RPD_1153 or brk:CWS35_01960 or azm:DM194_02820 or pmob:HG718_01310 or cad:Curi_c25190

6. 5-carboxyamino-1-(5-phospho-D-ribosyl)imidazole carboxymutase, EC 5.4.99.18
   5'-Phosphoribosyl-4-carboxy-5-aminoimidazole → 5-phosphoribosyl-5-carboxyaminoimidazole + H+  (cytosol)
   Genes: tce:A3L02_01420 or cpor:BED41_07245

7. Phosphoribosylaminoimidazole-Succinocarboxamide Synthetase, EC 6.3.2.6
   L-Aspartate + ATP + 5'-Phosphoribosyl-4-carboxy-5-aminoimidazole → SAICAR + ADP + Phosphate + 2 H+  (cytosol)
   Genes: cpor:BED41_07275

8. 6-N-(1,2-Dicarboxyethyl)Amp Amp-Lyase, EC 4.3.2.2
   SAICAR ⇌ Fumarate + AICAR  (cytosol)
   Genes: aco:Amico_1048

9. 6-N-(1,2-dicarboxyethyl)AMP AMP-lyase, EC 4.3.2.2
   Adenylosuccinate ⇌ AMP + Fumarate  (cytosol)
   Genes: aco:Amico_1048

10. 10-Formyltetrahydrofolate:5'-phosphoribosyl-5-amino-4-, EC 2.1.2.3
   10-Formyltetrahydrofolate + AICAR ⇌ FAICAR + Tetrahydrofolate  (cytosol)
   Genes: aco:Amico_1169

11. Phosphoribosylglycinamide Formyltransferase, EC 2.1.2.2
   10-Formyltetrahydrofolate + GAR ⇌ H+ + Tetrahydrofolate + N-Formyl-GAR  (cytosol)
   Genes: amo:Anamo_1340

12. Phosphoribosylformylglycinamidine Synthase, EC 6.3.5.3
   N-Formyl-GAR + H2O + ATP + L-Glutamine → ADP + Phosphate + L-Glutamate + H+ + 5'-Phosphoribosylformylglycinamidine  (cytosol)
   Genes: opr:Ocepr_0685 or cut:CUTER_09260

13. Phosphoribosylformylglycinamidine Cyclo-Ligase, EC 6.3.3.1
   5'-Phosphoribosylformylglycinamidine + ATP ⇌ AIR + ADP + Phosphate + H+  (cytosol)
   Genes: cpor:BED41_07265

14. 1-(5-Phospho-D-ribosyl)-5-amino-4-imidazolecarboxylate carboxy-lyase, EC 4.1.1.21
   5'-Phosphoribosyl-4-carboxy-5-aminoimidazole + H+ ⇌ CO2 + AIR  (cytosol)

15. IMP 1,2-hydrolase (decyclizing), EC 2.1.2.3, 3.5.4.10
   FAICAR → H2O + IMP  (cytosol)
   Genes: aco:Amico_1169

16. IMP dehydrogenase, EC 1.1.1.205
   IMP + H2O + NAD ⇌ XMP + NADH + H+  (cytosol)
   Genes: aco:Amico_0977 or bvu:BVU_0428

17. Xanthosine 5'-Phosphate Phosphohydrolase, EC 3.1.3.5
   H2O + XMP → Xanthosine + Phosphate  (cytosol)
   Genes: mdv:C5Q96_06450 or bih:BIP78_1623 or cpor:BED41_10830

18. Gmp Synthetase, EC 6.3.4.1, 6.3.5.2
   ATP + NH3 + XMP → PPi + AMP + 3 H+ + GMP  (cytosol)
   Genes: aco:Amico_0583

19. Guanylate Kinase, EC 2.7.4.8
   GMP + ATP + H+ ⇌ GDP + ADP  (cytosol)
   Genes: btg:BTB_502p06140 or sbr:SY1_13080

20. 5'-AMP nucleotidase, EC 3.1.3.5
   H2O + GMP ⇌ Guanosine + Phosphate  (cytosol)
   Genes: mdv:C5Q96_06450 or bih:BIP78_1623 or cpor:BED41_10830

21. GMP synthase, EC 6.3.5.2
   H2O + ATP + L-Glutamine + XMP → PPi + AMP + L-Glutamate + 3 H+ + GMP  (cytosol)
   Genes: aco:Amico_0583

22. 5'-AMP nucleotidase, EC 3.1.3.5, 3.1.3.99
   H2O + IMP ⇌ Inosine + Phosphate  (cytosol)
   Genes: mdv:C5Q96_06450 or bih:BIP78_1623 or cpor:BED41_10830

23. ADENYLOSUCCINATE-SYNTHASE-RXN, EC 6.3.4.4
   GTP + L-Aspartate + IMP → Phosphate + GDP + 2 H+ + Adenylosuccinate  (cytosol)
   Genes: aco:Amico_1454

24. Ureidoglycine Aminohydrolase, EC 3.5.3.-, 3.5.3.26
   Ureidoglycine + H2O → NH3 + Ureidoglycolate  (cytosol)
   Genes: clj:CLJU_c15270

25. Ureidoglycolase, EC 4.3.2.3
   Ureidoglycolate ⇌ Glyoxalate + Urea  (cytosol)
   Genes: hmu:Hmuk_3412

26. (S)(+)-Allantoin racemase, EC 5.1.99.3
   Allantoin ⇌ (R)-Allantoin  (cytosol)
   Genes: vte:BHY08_09665

27. Adp-Ribose Pyrophosphatase, EC 3.6.1.-, 3.6.1.13, 3.6.1.21
   ADPribose + H2O → ribose-5-phosphate + AMP + 2 H+  (cytosol)
   Genes: pih:UB51_05055 or plen:EIM92_13760

28. Adenylate Cyclase, Nucleus, EC 4.6.1.1
   ATP → cAMP + PPi + H+  (cytosol)
   Genes: lep:Lepto7376_1083 or rhz:RHPLAN_22740 or fri:FraEuI1c_6737 or lfs:HFV01_24045

29. Adenosine 3',5'-Phosphate 5'-Nucleotidohydrolase, Nucleus, EC 3.1.4.17, 3.1.4.53
   H2O + cAMP → AMP + H+  (cytosol)
   Genes: ccoh:SAMEA4530647_0482

30. Guanylate Cyclase, Nucleus, EC 4.6.1.1, 4.6.1.2
   GTP → cGMP + PPi + H+  (cytosol)
   Genes: lep:Lepto7376_1083 or rhz:RHPLAN_22740 or fri:FraEuI1c_6737 or lfs:HFV01_24045

31. 2'-Deoxyguanosine 5'-diphosphate:oxidized-thioredoxin, EC 1.17.4.1
   GDP + trdrd ⇌ H2O + dGDP + trdox  (cytosol)
   Genes: aco:Amico_0120

32. Dgmp Phosphotransferase, EC 2.7.4.12, 2.7.4.8
   dGMP + ATP + H+ ⇌ dGDP + ADP  (cytosol)
   Genes: btg:BTB_502p06140 or sbr:SY1_13080

33. dATP:pyruvate O2-phosphotransferase, EC 2.7.1.40
   Phosphoenolpyruvate + H+ + dGDP ⇌ Pyruvate + dGTP  (cytosol)
   Genes: tai:Taci_0833

34. GTP:pyruvate 2-O-phosphotransferase, EC 2.7.1.40
   GDP + Phosphoenolpyruvate + H+ ⇌ Pyruvate + GTP  (cytosol)
   Genes: tai:Taci_0833

35. dATP:pyruvate 2-O-phosphotransferase, EC 2.7.1.40
   Phosphoenolpyruvate + H+ + dADP ⇌ Pyruvate + dATP  (cytosol)
   Genes: tai:Taci_0833

36. 2'-Deoxyguanosine 5'-triphosphate diphosphohydrolase, EC 3.6.1.-, 3.6.1.19
   H2O + dGTP → PPi + 2 H+ + dGMP  (cytosol)
   Genes: gct:GC56T3_0826 or cpor:BED41_02700 or ntr:B0W44_04475

37. 2'-Deoxyguanosine 5'-monophosphate phosphohydrolase, EC 3.1.3.5
   H2O + dGMP → Deoxyguanosine + Phosphate  (cytosol)
   Genes: mdv:C5Q96_06450 or ibu:IB211_00558c or bih:BIP78_1623 or cpor:BED41_10830

38. 2'-Deoxyadenosine 5'-diphosphate:oxidized-thioredoxin, EC 1.17.4.1
   ADP + trdrd ⇌ dADP + H2O + trdox  (cytosol)
   Genes: aco:Amico_0120

39. Atp:Damp Phosphotransferase, EC 2.7.4.11, 2.7.4.3
   ATP + H+ + dAMP ⇌ ADP + dADP  (cytosol)
   Genes: tai:Taci_1163

40. 2'-Deoxyinosine-5'-triphosphate pyrophosphohydrolase, EC 3.6.1.-, 3.6.1.19
   dITP + H2O → dIMP + PPi + 2 H+  (cytosol)
   Genes: gct:GC56T3_0826 or cpor:BED41_02700 or ntr:B0W44_04475

41. XTP pyrophosphohydrolase, EC 3.6.1.-, 3.6.1.19, 3.6.1.66
   XTP + H2O → PPi + 2 H+ + XMP  (cytosol)
   Genes: gct:GC56T3_0826 or cpor:BED41_02700 or ntr:B0W44_04475

42. GTP diphosphohydrolase (diphosphate-forming), EC 3.6.1.19, 3.6.1.8
   H2O + GTP → PPi + 2 H+ + GMP  (cytosol)
   Genes: gct:GC56T3_0826 or cpor:BED41_02700 or ntr:B0W44_04475 or aco:Amico_0750

43. Inosine 5'-triphosphate pyrophosphohydrolase, EC 3.6.1.-, 3.6.1.19, 3.6.1.8
   H2O + ITP → PPi + 2 H+ + IMP  (cytosol)
   Genes: gct:GC56T3_0826 or cpor:BED41_02700 or ntr:B0W44_04475 or aco:Amico_0750

44. Allantoinase, EC 3.5.2.5
   (S)-(+)-allantoin + H2O → Allantoate + H+  (cytosol)
   Genes: dor:Desor_5401 or cpor:BED41_14270

45. 5'-Nucleotidase, EC 3.1.3.5
   H2O + AMP → Adenosine + Phosphate  (cytosol)
   Genes: mdv:C5Q96_06450 or bih:BIP78_1623 or cpor:BED41_10830

46. Purine Nucleoside Phosphorylase, EC 2.4.2.1
   Phosphate + Adenosine ⇌ Adenine + Ribose 1-phosphate  (cytosol)
   Genes: tli:Tlie_0888

47. ADENPRIBOSYLTRAN-RXN, EC 2.4.2.7, 2.4.2.8
   PRPP + Adenine → PPi + AMP + H+  (cytosol)
   Genes: syf:Synpcc7942_2454 or amo:Anamo_0840

48. Deoxyadenosine:orthophosphate ribosyltransferase, EC 2.4.2.1
   Adenine + deoxyribose-1-phosphate → Phosphate + Deoxyadenosine  (cytosol)
   Genes: tli:Tlie_0888

49. Adenine aminohydrolase, EC 3.5.4.2
   H2O + H+ + Adenine ⇌ NH3 + HYXN  (cytosol)
   Genes: cbol:CGC65_05380

50. Inosine:Phosphate Alpha-D-Ribosyltransferase, EC 2.4.2.1, 2.4.2.15
   HYXN + Ribose 1-phosphate → Phosphate + Inosine  (cytosol)
   Genes: tli:Tlie_0888

51. Deoxyinosine:orthophosphate ribosyltransferase, EC 2.4.2.1, 2.4.2.4
   HYXN + deoxyribose-1-phosphate → Deoxyinosine + Phosphate  (cytosol)
   Genes: tli:Tlie_0888

52. Hypoxanthine Phosphoribosyltransferase, EC 2.4.2.8
   PRPP + HYXN → PPi + H+ + IMP  (cytosol)
   Genes: amo:Anamo_0840

53. Xanthosine:Orthophosphate Ribosyltransferase, EC 2.4.2.-, 2.4.2.1
   XAN + Ribose 1-phosphate → Phosphate + Xanthosine  (cytosol)
   Genes: tli:Tlie_0888

54. Purine Nucleoside Phosphorylase, EC 2.4.2.1, 2.4.2.15
   Guanine + Ribose 1-phosphate → Phosphate + Guanosine  (cytosol)
   Genes: tli:Tlie_0888

55. 2'-Deoxyadenosine 5'-monophosphate phosphohydrolase, EC 3.1.3.5
   dAMP + H2O → Deoxyadenosine + Phosphate  (cytosol)
   Genes: mdv:C5Q96_06450 or ibu:IB211_00558c or bih:BIP78_1623 or cpor:BED41_10830

56. Diphosphate 5-Phospho-Alpha-D-Ribosyltransferase, EC 2.4.2.22, 2.4.2.7, 2.4.2.8
   PRPP + Guanine → PPi + H+ + GMP  (cytosol)
   Genes: syf:Synpcc7942_2454 or amo:Anamo_0840 or abat:CFX1CAM_0445 or aco:Amico_0245

57. 1-(5'-Phosphoribosyl)-5-Amino-4-Imidazolecarboxamide:Pyrophosphate Phosphoribosyltransferase, EC 2.4.2.7
   5-Amino-4-imidazolecarboxyamide + PRPP → AICAR + PPi + H+  (cytosol)
   Genes: syf:Synpcc7942_2454

58. Gtp Diphosphokinase, EC 2.7.6.5
   ATP + GTP ⇌ AMP + 2 H+ + Guanosine 5'-triphosphate,3'-diphosphate  (cytosol)
   Genes: aco:Amico_0597

59. Guanosine-5'-Triphosphate,3'-Diphosphate Pyrophosphatase, EC 3.6.1.11, 3.6.1.40
   Guanosine 5'-triphosphate,3'-diphosphate + H2O → Guanosine 3',5'-bis(diphosphate) + Phosphate + H+  (cytosol)
   Genes: cpor:BED41_00850

60. Guanosine-3',5'-bis(diphosphate) 3'-pyrophosphohydrolase, EC 3.1.7.2
   H2O + Guanosine 3',5'-bis(diphosphate) → PPi + GDP  (cytosol)
   Genes: aco:Amico_0597

61. Deoxyguanosine:orthophosphate ribosyltransferase, EC 2.4.2.1, 2.4.2.4
   deoxyribose-1-phosphate + Guanine → Phosphate + Deoxyguanosine  (cytosol)
   Genes: tli:Tlie_0888

62. ATP:carbamate phosphotransferase, EC 2.7.2.2
   ADP + 2 H+ + Carbamoylphosphate → ATP + CO2 + NH3  (cytosol)
   Genes: tli:Tlie_1180

63. Xmp:Pyrophosphate Phosphoribosyltransferase, EC 2.4.2.22, 2.4.2.8
   PRPP + XAN → PPi + H+ + XMP  (cytosol)
   Genes: amo:Anamo_0840 or abat:CFX1CAM_0445 or aco:Amico_0245

64. Glutamine Ribosylpyrophosphate 5-Phosphate Amidotransferase, EC 2.4.2.14
   H2O + L-Glutamine + PRPP → PPi + L-Glutamate + H+ + 5-Phosphoribosylamine  (cytosol)
   Genes: aco:Amico_1166

65. Phosphoribosylglycinamide Synthetase, EC 6.3.4.13
   5-Phosphoribosylamine + ATP + Glycine → GAR + ADP + Phosphate + H+  (cytosol)
   Genes: cpor:BED41_07250

66. ATP Pyrophosphatase, EC 3.6.1.8
   H2O + ATP → PPi + AMP + 2 H+  (cytosol)
   Genes: aco:Amico_0750

67. Adenylokinase, EC 2.7.4.3
   ATP + AMP + H+ ⇌ 2 ADP  (cytosol)
   Genes: tai:Taci_1163

Genes: dfo:Dform_01525, thm:CL1_0673, aco:Amico_0977, bvu:BVU_0428, hmu:Hmuk_3412, ges:VT84_08615, dvl:Dvul_0060, adn:Alide_2750, tim:GMBLW1_08140, aco:Amico_0750, aco:Amico_1896, ful:C4N20_00715, cpau:EHF44_05835, rpd:RPD_1153, brk:CWS35_01960, azm:DM194_02820, led:BBK82_04085, pmob:HG718_01310, cad:Curi_c25190, cuv:CUREI_10180, tce:A3L02_01420, cpor:BED41_07245, cpor:BED41_07275, clj:CLJU_c15270, vte:BHY08_09665, pih:UB51_05055, plen:EIM92_13760, btg:BTB_502p06140, sbr:SY1_13080, lep:Lepto7376_1083, rhz:RHPLAN_22740, fri:FraEuI1c_6737, lfs:HFV01_24045, cpor:BED41_00850, aco:Amico_0120, gct:GC56T3_0826, cpor:BED41_02700, ntr:B0W44_04475, dor:Desor_5401, cpor:BED41_14270, mdv:C5Q96_06450, bih:BIP78_1623, cpor:BED41_10830, ibu:IB211_00558c, cpor:BED41_07265, ccoh:SAMEA4530647_0482, aco:Amico_0583, cpor:BED41_07250, syf:Synpcc7942_2454, amo:Anamo_0840, abat:CFX1CAM_0445, aco:Amico_0245, aco:Amico_0597, tli:Tlie_0888, aco:Amico_1048, tli:Tlie_1180, aco:Amico_1454, opr:Ocepr_0685, cut:CUTER_09260, tai:Taci_0833, aco:Amico_1166, aco:Amico_1169, cbol:CGC65_05380, tai:Taci_1163, amo:Anamo_1340